Organism: Rattus norvegicus
Category: Metabolic

Summary:
A triglyceride (TG, triacylglycerol, TAG, or triacylglyceride) is an ester derived from glycerol and three fatty acids. Triglycerides are the main constituents of body fat in humans and other animals, as well as vegetable fat. They are also present in the blood to enable the bidirectional transference of adipose fat and blood glucose from the liver, and are a major component of human skin oils (Wikipedia). De novo biosynthesis of triglycerides is also known as the phosphatidic acid pathway, and it is mainly associated with the liver and adipose tissue. All membrane-localized enzymes are coloured dark green in the image. First, dihydroxyacetone phosphate (or glycerone phosphate) from glycolysis is used by the cytosolic enzyme glycerol-3-phosphate dehydrogenase [NAD(+)] to synthesize sn-glycerol 3-phosphate. Second, the mitochondrial outer membrane enzyme glycerol-3-phosphate acyltransferase esterifies an acyl-group to the sn-1 position of sn-glycerol 3-phosphate to form 1-acyl-sn-glycerol 3-phosphate (lysophosphatidic acid or LPA). The next three steps are localized to the endoplasmic reticulum membrane. The enzyme 1-acyl-sn-glycerol-3-phosphate acyltransferase converts LPA into phosphatidic acid (1,2-diacyl-sn-glycerol 3-phosphate) by esterifying an acyl-group to the sn-2 position of the glycerol backbone. Next, magnesium-dependent phosphatidate phosphatase catalyzes the conversion of phosphatidic acid into diacylglycerol. Last, the enzyme diacylglycerol O-acyltransferase synthesizes triacylglycerol from diacylglycerol and a fatty acyl-CoA.

Reactions and transport:
1. NADH + Dihydroxyacetone phosphate + Hydrogen Ion => NAD + Glycerol 3-phosphate; enzyme: Glycerol-3-phosphate dehydrogenase [NAD(+)], cytoplasmic (Gpd1l)
2. Isoeicosanoyl-CoA + Glycerol 3-phosphate => Coenzyme A + LPA(i-20:0/0:0); enzyme: Glycerol-3-phosphate acyltransferase 2, mitochondrial (Gpat2)
3. Transport: LPA(i-20:0/0:0) [Mitochondrial Outer Membrane] => LPA(i-20:0/0:0) [Endoplasmic Reticulum Membrane]
4. LPA(i-20:0/0:0) + Isotetradecanoyl-CoA => Coenzyme A + PA(i-20:0/i-14:0); enzyme: 1-acylglycerol-3-phosphate O-acyltransferase 1
5. Water + PA(i-20:0/i-14:0) => Phosphate + DG(i-20:0/i-14:0/0:0); enzyme: Lipin 2
6. Isotetradecanoyl-CoA + DG(i-20:0/i-14:0/0:0) => Coenzyme A + TG(i-20:0/i-14:0/i-14:0); enzyme: Diacylglycerol O-acyltransferase (Dgat1)

Linked pathways:
Glycolysis via Dihydroxyacetone phosphate

Proteins:
Glycerol-3-phosphate dehydrogenase [NAD(+)] (Gpd1l, D3ZAP9); Glycerol-3-phosphate acyltransferase 2, mitochondrial (Gpat2, D3ZI76); 1-acylglycerol-3-phosphate O-acyltransferase 1; Lipin 2; Diacylglycerol O-acyltransferase 1 (Dgat1, Q9ERM3)

Metabolites:
Coenzyme A; DG(i-20:0/i-14:0/0:0); Dihydroxyacetone phosphate; Glycerol 3-phosphate; Hydrogen Ion; Isoeicosanoyl-CoA; Isotetradecanoyl-CoA; LPA(i-20:0/0:0); NAD; NADH; PA(i-20:0/i-14:0); Phosphate; TG(i-20:0/i-14:0/i-14:0); Water

Pathway: De Novo Triacylglycerol Biosynthesis TG(i-20:0/i-14:0/i-14:0) (SMP0107507, PW108548)